AGORA2 Salmonella enterica subsp enterica serovar Enteritidis str CVM N202: Biotin metabolism
Organism: Salmonella enterica subsp enterica serovar Enteritidis str CVM N202
17 reactions and 9 genes.

reaction | equation | compartment | EC | gene rule | PMID
AOXSr: 8-amino-7-oxononanoate synthase | L-alanine + H+ + Pimeloyl-CoA <-> 8-Amino-7-oxononanoate + CO2 + CoA | cytosol | 2.3.1.47 | - | -
AMAOTr: adenosylmethionine-8-amino-7-oxononanoate transaminase | 8-Amino-7-oxononanoate + S-Adenosyl-L-methionine <-> S-Adenosyl-4-methylthio-2-oxobutanoate + 7,8-Diaminononanoate | cytosol | 2.6.1.62 | 925127.3.989.peg | -
DBTS: dethiobiotin synthase | ATP + CO2 + 7,8-Diaminononanoate -> ADP + Dethiobiotin + 3 H+ + phosphate | cytosol | 6.3.3.3 | 925127.3.415.peg or 925127.3.985.peg | -
BTS4: Biotin synthase | S-Adenosyl-L-methionine + Dethiobiotin + Sulfur -> Biotin + 5-Deoxyadenosine + H+ + L-methionine | cytosol | 2.8.1.6 | 925127.3.988.peg | -
BSORx: Biotin sulfoxide reductase | d-biotin d-sulfoxide + H+ + NADH -> Biotin + H2O + NAD+ | cytosol | 1.-.-.- | SEEEN202_RS29745 | -
BSORy: Biotin sulfoxide reductase | d-biotin d-sulfoxide + H+ + NADPH -> Biotin + H2O + NADP+ | cytosol | 1.-.-.- | SEEEN202_RS29745 | -
BTNCLi: biotin-carboxyl-carrier-protein:carbon-dioxide ligase (ADP-forming) | Holocarboxylase (biotin covalent bound to Lys residue of apoC) + ATP + Bicarbonate -> ADP + Carboxybiotin-carboxyl-carrier protein + H+ + phosphate | cytosol | - | SEEEN202_RS44050 and unknown gene and SEEEN202_RS33580 and SEEEN202_RS44055 | -
MALCOAMT: Malonyl-CoA methyltransferase BioC | S-Adenosyl-L-methionine + Malonyl-CoA -> S-Adenosyl-L-homocysteine + Malonyl-CoA methyl ester | cytosol | 2.1.1.197 | - | -
MALCOACD: Malonyl-CoA condensation catalyzed by FabH | H+ + Malonyl-[acyl-carrier protein] + Malonyl-CoA methyl ester -> 3-ketoglutaryl-ACP methyl ester + CO2 + CoA | cytosol | - | - | -
3OAACPR1: 3-ketoacyl-ACP-reductase (FabG) | 3-ketoglutaryl-ACP methyl ester + H+ + NADPH -> 3-hydroxyglutaryl-ACP methyl ester + NADP+ | cytosol | - | - | -
3HACPR1: 3-hydroxyacyl-ACP-dehydratase (FabZ) | 3-hydroxyglutaryl-ACP methyl ester -> Enoylglutaryl-ACP methyl ester + H2O | cytosol | - | - | -
EACPR1: Enoyl-ACP-reductase (FabI) | Enoylglutaryl-ACP methyl ester + H+ + NADPH -> Glutaryl-ACP methyl ester + NADP+ | cytosol | - | - | -
GACPCD: Glutaryl-ACP condensation catalyzed by FabB or FabF | Glutaryl-ACP methyl ester + H+ + Malonyl-[acyl-carrier protein] -> 3-ketopimeloyl-ACP methyl ester + acyl carrier protein + CO2 | cytosol | - | - | -
3OAACPR2: 3-ketoacyl-ACP-reductase (FabG) | 3-ketopimeloyl-ACP methyl ester + H+ + NADPH -> 3-hydroxypimeloyl-ACP methyl ester + NADP+ | cytosol | - | - | -
3HACPR2: 3-hydroxyacyl-ACP-dehydratase (FabZ) | 3-hydroxypimeloyl-ACP methyl ester -> Enoylpimeloyl-ACP methyl ester + H2O | cytosol | - | - | -
EACPR2: Enoyl-ACP-reductase (FabI) | Enoylpimeloyl-ACP methyl ester + H+ + NADPH -> NADP+ + Pimeloyl-ACP methyl ester | cytosol | - | - | -
PMACPME: Cleavage of ester from pimeloyl-ACP methyl ester (BioH) | H2O + Pimeloyl-ACP methyl ester -> H+ + methanol + Pimeloyl-ACP | cytosol | 3.1.1.85 | 925127.3.1080_4.peg | -

Genes: 925127.3.989.peg, SEEEN202_RS29745, SEEEN202_RS44050, SEEEN202_RS33580, SEEEN202_RS44055, 925127.3.988.peg, 925127.3.415.peg, 925127.3.985.peg, 925127.3.1080_4.peg